Folate metabolism in Enterococcus faecium EnGen0305
Subsystem of AGORA2 Enterococcus faecium EnGen0305, a genome-scale metabolic model of Enterococcus faecium EnGen0305, version 2.01. It holds 22 reactions and 26 genes.

reaction | equation | compartment | EC | gene rule | PMID
5-Formyltetrahydrofolate:L-glutamate N-formiminotransferase | 5-formyltetrahydrofolate(2-) + L-glutamate <-> H+ + N-Formyl-L-glutamate + 5,6,7,8-Tetrahydrofolate | cytosol | - | UK3_RS12935 or WP_002298189.1 | -
Dihydrofolate Reductase | 7,8-Dihydrofolate + H+ + NADPH <-> NADP+ + 5,6,7,8-Tetrahydrofolate | cytosol | 1.5.1.3 | 1158641.3.1157_12.peg or 1158641.3.1255_12.peg or 1158641.3.884_12.peg | -
TetrahydrofolateL-glutamate gamma-ligase (ADP-forming) | ATP + L-glutamate + 5,6,7,8-Tetrahydrofolate -> ADP + H+ + phosphate + Tetrahydrofolyl-[Glu](2) | cytosol | 6.3.2.17 | 1158641.3.2407_11_19.peg | -
Formate-Tetrahydrofolate Ligase | ATP + Formate + 5,6,7,8-Tetrahydrofolate -> 10-Formyltetrahydrofolate + ADP + phosphate | cytosol | 6.3.2.17 | WP_002299706.1 or UK3_RS06235 | -
Folylpolyglutamate Synthetase (10Fthf) | 10-Formyltetrahydrofolate + ATP + 4 L-glutamate -> 10-formyltetrahydrofolate-[Glu](5) + ADP + 3 H2O + H+ + phosphate | cytosol | 6.3.2.17 | UK3_RS14875 and UK3_RS14875 | -
Methenyltetrahydrofolate Cyclohydrolase | H2O + 5,10-Methenyltetrahydrofolate <-> 10-Formyltetrahydrofolate + H+ | cytosol | 3.5.4.9 | (WP_002299706.1 or UK3_RS06235) or (UK3_RS14465 and UK3_RS14465) | -
Glutamate formiminotransferase (EC 2.1.2.5) @ Glutamate formyltransferase | 5-Formiminotetrahydrofolate + L-glutamate <-> N-Formimidoyl-L-glutamate + H+ + 5,6,7,8-Tetrahydrofolate | cytosol | 2.1.2.5 | UK3_RS12935 or WP_002298189.1 | -
Glycine Cleavage System | Glycine + NAD+ + 5,6,7,8-Tetrahydrofolate -> CO2 + 5,10-Methylenetetrahydrofolate + NADH + Ammonium | cytosol | 2.1.2.10 | WP_002299006.1 or UK3_RS06965 | -
methylenetetrahydrofolate reductase NADPH2 | 5-Methyltetrahydrofolate + NADP+ <-> 2 H+ + 5,10-Methylenetetrahydrofolate + NADPH | cytosol | 1.5.1.20 | - | -
Methylenetetrahydrofolate Dehydrogenase (NADP) | 5,10-Methylenetetrahydrofolate + NADP+ <-> 5,10-Methenyltetrahydrofolate + NADPH | cytosol | 1.5.1.5 | UK3_RS14465 and UK3_RS14465 | -
aminomethyltransferase | 5-formyltetrahydrofolate(2-) + H+ <-> H2O + 5,10-Methenyltetrahydrofolate | cytosol | - | WP_002299006.1 or UK3_RS06965 | -
rxn03005 | N2-Formyl-N1-(5-phospho-D-ribosyl)glycinamide + 2 H+ + 5,6,7,8-Tetrahydrofolate <-> N1-(5-Phospho-D-ribosyl)glycinamide + H2O + 5,10-Methenyltetrahydrofolate | cytosol | - | WP_002299006.1 or UK3_RS06965 | -
alkaline phosphatase (Dihydroneopterin) | 7,8-dihydroneopterin 3-triphosphate(4-) + 3 H2O -> Dihydroneopterin + 2 H+ + 3 phosphate | cytosol | 3.1.3.1 | WP_002299978.1 or WP_002297640.1 | -
Meso-diaminopimelate D-dehydrogenase | meso-2,6-Diaminoheptanedioate + H2O + NADP+ <-> H+ + L-2-Amino-6-oxopimelate + NADPH + Ammonium | cytosol | 1.4.1.16 | 1158641.3.1763.peg | -
dihydropteroate synthase | 2-Amino-4-hydroxy-6-hydroxymethyl-7,8-dihydropteridine + 4-Aminobenzoate -> Dihydropteroate + H2O | cytosol | 2.5.1.15 | WP_002319107.1 | -
dihydrofolate synthase | ATP + Dihydropteroate + L-glutamate -> ADP + 7,8-Dihydrofolate + H+ + phosphate | cytosol | 6.3.2.12 | 1158641.3.2407_11_19.peg | -
dihydrofolate reductase | 7,8-Dihydrofolate + NADP+ <-> Folate + NADPH | cytosol | 1.5.1.3 | WP_002293712.1 or UK3_RS08735 or E6A31_RS05200 [WP_002298124.1] or UK3_RS09185 or E6A31_RS08025 [WP_002296121.1] or UK3_RS07390 | -
5-Formethyltetrahydrofolate Cyclo-Ligase | 5-formyltetrahydrofolate(2-) + ATP -> ADP + 5,10-Methenyltetrahydrofolate + phosphate | cytosol | 6.3.3.2 | E6A31_RS08000 [WP_002289886.1] or UK3_RS08710 | -
GTP 7, 8-8, 9-Dihydrolase | GTP + H2O -> Formamidopyrimidine nucleoside triphosphate | cytosol | 3.5.4.16 | UK3_RS16335 or WP_002297577.1 | -
Formamidopyrimidine Nucleoside Triphosphate 7, 8-8, 9-Dihydrolase | Formamidopyrimidine nucleoside triphosphate + H2O -> 2,5-Diaminopyrimidine nucleoside triphosphate + Formate + H+ | cytosol | 3.5.4.16 | UK3_RS16335 or WP_002297577.1 | -
GTP 7, 8-8, 9-Dihydrolase | 2,5-Diaminopyrimidine nucleoside triphosphate -> 2,5-Diamino-6-(5-triphosphoryl-3,4-trihydroxy-2-oxopentyl)- amino-4-oxopyrimidine | cytosol | 3.5.4.16 | UK3_RS16335 or WP_002297577.1 | -
2-Amino-4-Hydroxy-6- (Erythro-1, 2, 3-Trihydroxypropyl) Dihydropteridine Triphosphate 7, 8-8, 9-Dihydrolase | 7,8-dihydroneopterin 3-triphosphate(4-) + H2O -> 2,5-Diamino-6-(5-triphosphoryl-3,4-trihydroxy-2-oxopentyl)- amino-4-oxopyrimidine | cytosol | 3.5.4.16 | UK3_RS16335 or WP_002297577.1 | -